One subsystem of blankName (saracardoso/Metabolic_Models), a genome-scale metabolic model of Homo sapiens: 4034 reactions and 586 genes (part 17 of 22).

3029. Transport of LysGlnPhe, Extracellular
   H+ [extracellular] + Lysyl-Glutaminyl-Phenylalanine [extracellular] -> H+ [cytosol] + Lysyl-Glutaminyl-Phenylalanine [cytosol]
   Genes: SLC15A1 or SLC15A2 Closed in the default model.

3030. Transport of LysGluGlu, Extracellular
   H+ [extracellular] + Lysyl-Glutamyl-Glutamate [extracellular] -> H+ [cytosol] + Lysyl-Glutamyl-Glutamate [cytosol]
   Genes: SLC15A1 or SLC15A2 Closed in the default model.

3031. Transport of LysLysLys, Extracellular
   H+ [extracellular] + Lysyl-Lysyl-Lysine [extracellular] -> H+ [cytosol] + Lysyl-Lysyl-Lysine [cytosol]
   Genes: SLC15A1 or SLC15A2 Closed in the default model.

3032. Transport of LysPheIle, Extracellular
   H+ [extracellular] + Lysyl-Phenylalanyl-Isoleucine [extracellular] -> H+ [cytosol] + Lysyl-Phenylalanyl-Isoleucine [cytosol]
   Genes: SLC15A1 or SLC15A2 Closed in the default model.

3033. Transport of LysTrpArg, Extracellular
   H+ [extracellular] + Lysyl-Tryptophanyl-Arginine [extracellular] -> H+ [cytosol] + Lysyl-Tryptophanyl-Arginine [cytosol]
   Genes: SLC15A1 or SLC15A2 Closed in the default model.

3034. Transport of LystyrIle, Extracellular
   H+ [extracellular] + Lysyl-Tyrosyl-Isoleucine [extracellular] -> H+ [cytosol] + Lysyl-Tyrosyl-Isoleucine [cytosol]
   Genes: SLC15A1 or SLC15A2 Closed in the default model.

3035. Transport of LysValPhe, Extracellular
   H+ [extracellular] + Lysyl-Valyl-Phenylalanine [extracellular] -> H+ [cytosol] + Lysyl-Valyl-Phenylalanine [cytosol]
   Genes: SLC15A1 or SLC15A2 Closed in the default model.

3036. Transport of LysValTrp, Extracellular
   H+ [extracellular] + Lysyl-Valyl-Tryptophan [extracellular] -> H+ [cytosol] + Lysyl-Valyl-Tryptophan [cytosol]
   Genes: SLC15A1 or SLC15A2 Closed in the default model.

3037. Transport of MetArgLeu, Extracellular
   H+ [extracellular] + Methionyl-Arginyl-Leucine [extracellular] -> H+ [cytosol] + Methionyl-Arginyl-Leucine [cytosol]
   Genes: SLC15A1 or SLC15A2 Closed in the default model.

3038. Transport of MetAsntyr, Extracellular
   H+ [extracellular] + Methionyl-Asparaginyl-Tyrosine [extracellular] -> H+ [cytosol] + Methionyl-Asparaginyl-Tyrosine [cytosol]
   Genes: SLC15A1 or SLC15A2 Closed in the default model.

3039. Transport of MetGlntyr, Extracellular
   H+ [extracellular] + Methionyl-Glutaminyl-Tyrosine [extracellular] -> H+ [cytosol] + Methionyl-Glutaminyl-Tyrosine [cytosol]
   Genes: SLC15A1 or SLC15A2 Closed in the default model.

3040. Transport of MetGlyArg, Extracellular
   H+ [extracellular] + Methionyl-Glycyl-Arginine [extracellular] -> H+ [cytosol] + Methionyl-Glycyl-Arginine [cytosol]
   Genes: SLC15A1 or SLC15A2 Closed in the default model.

3041. Transport of MetHisLys, Extracellular
   H+ [extracellular] + Methionyl-Histidyl-Lysine [extracellular] -> H+ [cytosol] + Methionyl-Histidyl-Lysine [cytosol]
   Genes: SLC15A1 or SLC15A2 Closed in the default model.

3042. Transport of MetMetIle, Extracellular
   H+ [extracellular] + Methionyl-Methionyl-Isoleucine [extracellular] -> H+ [cytosol] + Methionyl-Methionyl-Isoleucine [cytosol]
   Genes: SLC15A1 or SLC15A2 Closed in the default model.

3043. Transport of MetPheArg, Extracellular
   H+ [extracellular] + Methionyl-Phenylalanyl-Arginine [extracellular] -> H+ [cytosol] + Methionyl-Phenylalanyl-Arginine [cytosol]
   Genes: SLC15A1 or SLC15A2 Closed in the default model.

3044. Transport of MetTrpPhe, Extracellular
   H+ [extracellular] + Methionyl-Tryptophanyl-Phenylalanine [extracellular] -> H+ [cytosol] + Methionyl-Tryptophanyl-Phenylalanine [cytosol]
   Genes: SLC15A1 or SLC15A2 Closed in the default model.

3045. Transport of PheAsnMet, Extracellular
   H+ [extracellular] + Phenylalanyl-Asparaginyl-Methionine [extracellular] -> H+ [cytosol] + Phenylalanyl-Asparaginyl-Methionine [cytosol]
   Genes: SLC15A1 or SLC15A2 Closed in the default model.

3046. Transport of PheAsp, Extracellular
   H+ [extracellular] + Phenylalanyl-Aspartate [extracellular] -> H+ [cytosol] + Phenylalanyl-Aspartate [cytosol]
   Genes: SLC15A1 or SLC15A2 Closed in the default model.

3047. Transport of PheGlnPhe, Extracellular
   H+ [extracellular] + Phenylalanyl-Glutaminyl-Phenylalanine [extracellular] -> H+ [cytosol] + Phenylalanyl-Glutaminyl-Phenylalanine [cytosol]
   Genes: SLC15A1 or SLC15A2 Closed in the default model.

3048. Transport of PheLeu, Extracellular
   H+ [extracellular] + Phenylalanyl-Leucine [extracellular] -> H+ [cytosol] + Phenylalanyl-Leucine [cytosol]
   Genes: SLC15A1 or SLC15A2 Closed in the default model.

3049. Transport of PheLeuAsp, Extracellular
   H+ [extracellular] + Phenylalanyl-Leucyl-Aspartate [extracellular] -> H+ [cytosol] + Phenylalanyl-Leucyl-Aspartate [cytosol]
   Genes: SLC15A1 or SLC15A2 Closed in the default model.

3050. Transport of PheLeuHis, Extracellular
   H+ [extracellular] + Phenylalanyl-Leucyl-Histidine [extracellular] -> H+ [cytosol] + Phenylalanyl-Leucyl-Histidine [cytosol]
   Genes: SLC15A1 or SLC15A2 Closed in the default model.

3051. Transport of PheLysAla, Extracellular
   H+ [extracellular] + Phenylalanyl-Lysyl-Alanine [extracellular] -> H+ [cytosol] + Phenylalanyl-Lysyl-Alanine [cytosol]
   Genes: SLC15A1 or SLC15A2 Closed in the default model.

3052. Transport of PheLysPro, Extracellular
   H+ [extracellular] + Phenylalanyl-Lysyl-Proline [extracellular] -> H+ [cytosol] + Phenylalanyl-Lysyl-Proline [cytosol]
   Genes: SLC15A1 or SLC15A2 Closed in the default model.

3053. Transport of PhePhe, Extracellular
   H+ [extracellular] + Phenylalanyl-Phenylalanine [extracellular] -> H+ [cytosol] + Phenylalanyl-Phenylalanine [cytosol]
   Genes: SLC15A1 or SLC15A2 Closed in the default model.

3054. Transport of PhePheAsn, Extracellular
   H+ [extracellular] + Phenylalanyl-Phenylalaninyl-Asparagine [extracellular] -> H+ [cytosol] + Phenylalanyl-Phenylalaninyl-Asparagine [cytosol]
   Genes: SLC15A1 or SLC15A2 Closed in the default model.

3055. Transport of PhePheThr, Extracellular
   H+ [extracellular] + Phenylalanyl-Phenylalaninyl-Threonine [extracellular] -> H+ [cytosol] + Phenylalanyl-Phenylalaninyl-Threonine [cytosol]
   Genes: SLC15A1 or SLC15A2 Closed in the default model.

3056. Transport of PheProArg, Extracellular
   H+ [extracellular] + Phenylalanyl-Prolyl-Arginine [extracellular] -> H+ [cytosol] + Phenylalanyl-Prolyl-Arginine [cytosol]
   Genes: SLC15A1 or SLC15A2 Closed in the default model.

3057. Transport of PheSerTrp, Extracellular
   H+ [extracellular] + Phenylalanyl-Seryl-Tryptophan [extracellular] -> H+ [cytosol] + Phenylalanyl-Seryl-Tryptophan [cytosol]
   Genes: SLC15A1 or SLC15A2 Closed in the default model.

3058. Transport of PheThrLys, Extracellular
   H+ [extracellular] + Phenylalanyl-Threonyl-Lysine [extracellular] -> H+ [cytosol] + Phenylalanyl-Threonyl-Lysine [cytosol]
   Genes: SLC15A1 or SLC15A2 Closed in the default model.

3059. Transport of PheTrpLeu, Extracellular
   H+ [extracellular] + Phenylalanyl-Tryptophanyl-Leucine [extracellular] -> H+ [cytosol] + Phenylalanyl-Tryptophanyl-Leucine [cytosol]
   Genes: SLC15A1 or SLC15A2 Closed in the default model.

3060. Transport of Phetyr, Extracellular
   H+ [extracellular] + Phenylalanyl-Tyrosine [extracellular] -> H+ [cytosol] + Phenylalanyl-Tyrosine [cytosol]
   Genes: SLC15A1 or SLC15A2 Closed in the default model.

3061. Transport of PhetyrGln, Extracellular
   H+ [extracellular] + Phenylalanyl-Tyrosinyl-Glutamine [extracellular] -> H+ [cytosol] + Phenylalanyl-Tyrosinyl-Glutamine [cytosol]
   Genes: SLC15A1 or SLC15A2 Closed in the default model.

3062. Transport of PhetyrLys, Extracellular
   H+ [extracellular] + Phenylalanyl-Tyrosinyl-Lysine [extracellular] -> H+ [cytosol] + Phenylalanyl-Tyrosinyl-Lysine [cytosol]
   Genes: SLC15A1 or SLC15A2 Closed in the default model.

3063. Transport of ProArgAsp, Extracellular
   H+ [extracellular] + Prolyl-Arginyl-Aspartate [extracellular] -> H+ [cytosol] + Prolyl-Arginyl-Aspartate [cytosol]
   Genes: SLC15A1 or SLC15A2 Closed in the default model.

3064. Transport of ProArgCys, Extracellular
   H+ [extracellular] + Prolyl-Arginyl-Cysteine [extracellular] -> H+ [cytosol] + Prolyl-Arginyl-Cysteine [cytosol]
   Genes: SLC15A1 or SLC15A2 Closed in the default model.

3065. Transport of ProAsnCys, Extracellular
   H+ [extracellular] + Prolyl-Asparaginyl-Cysteine [extracellular] -> H+ [cytosol] + Prolyl-Asparaginyl-Cysteine [cytosol]
   Genes: SLC15A1 or SLC15A2 Closed in the default model.

3066. Transport of ProCys, Extracellular
   H+ [extracellular] + Prolyl-Cysteine [extracellular] -> H+ [cytosol] + Prolyl-Cysteine [cytosol]
   Genes: SLC15A1 or SLC15A2 Closed in the default model.

3067. Transport of ProGlnPro, Extracellular
   H+ [extracellular] + Prolyl-Glutaminyl-Proline [extracellular] -> H+ [cytosol] + Prolyl-Glutaminyl-Proline [cytosol]
   Genes: SLC15A1 or SLC15A2 Closed in the default model.

3068. Transport of ProGluLys, Extracellular
   H+ [extracellular] + Prolyl-Glutamatsyl-Lysine [extracellular] -> H+ [cytosol] + Prolyl-Glutamatsyl-Lysine [cytosol]
   Genes: SLC15A1 or SLC15A2 Closed in the default model.

3069. Transport of ProHis, Extracellular
   H+ [extracellular] + Prolyl-Histidine [extracellular] -> H+ [cytosol] + Prolyl-Histidine [cytosol]
   Genes: SLC15A1 or SLC15A2 Closed in the default model.

3070. Transport of ProHistyr, Extracellular
   H+ [extracellular] + Prolyl-Histidyl-Tyrosine [extracellular] -> H+ [cytosol] + Prolyl-Histidyl-Tyrosine [cytosol]
   Genes: SLC15A1 or SLC15A2 Closed in the default model.

3071. Transport of ProLeuArg, Extracellular
   H+ [extracellular] + Prolyl-Leucyl-Arginine [extracellular] -> H+ [cytosol] + Prolyl-Leucyl-Arginine [cytosol]
   Genes: SLC15A1 or SLC15A2 Closed in the default model.

3072. Transport of ProLysPro, Extracellular
   H+ [extracellular] + Prolyl-Lysyl-Proline [extracellular] -> H+ [cytosol] + Prolyl-Lysyl-Proline [cytosol]
   Genes: SLC15A1 or SLC15A2 Closed in the default model.

3073. Transport of ProPhe, Extracellular
   H+ [extracellular] + Prolyl-Phenylalanine [extracellular] -> H+ [cytosol] + Prolyl-Phenylalanine [cytosol]
   Genes: SLC15A1 or SLC15A2 Closed in the default model.

3074. Transport of ProProArg, Extracellular
   H+ [extracellular] + Prolyl-Prolyl-Arginine [extracellular] -> H+ [cytosol] + Prolyl-Prolyl-Arginine [cytosol]
   Genes: SLC15A1 or SLC15A2 Closed in the default model.

3075. Transport of ProProPro, Extracellular
   H+ [extracellular] + Prolyl-Prolyl-Proline [extracellular] -> H+ [cytosol] + Prolyl-Prolyl-Proline [cytosol]
   Genes: SLC15A1 or SLC15A2 Closed in the default model.

3076. Transport of ProTrpLys, Extracellular
   H+ [extracellular] + Prolyl-Tryptophanyl-Lysine [extracellular] -> H+ [cytosol] + Prolyl-Tryptophanyl-Lysine [cytosol]
   Genes: SLC15A1 or SLC15A2 Closed in the default model.

3077. Transport of ProTrpThr, Extracellular
   H+ [extracellular] + Prolyl-Tryptophanyl-Threonine [extracellular] -> H+ [cytosol] + Prolyl-Tryptophanyl-Threonine [cytosol]
   Genes: SLC15A1 or SLC15A2 Closed in the default model.

3078. Transport of ProValGln, Extracellular
   H+ [extracellular] + Prolyl-Valyl-Glutamine [extracellular] -> H+ [cytosol] + Prolyl-Valyl-Glutamine [cytosol]
   Genes: SLC15A1 or SLC15A2 Closed in the default model.

3079. Transport of SerArgAla, Extracellular
   H+ [extracellular] + Seryl-Arginyl-Alanine [extracellular] -> H+ [cytosol] + Seryl-Arginyl-Alanine [cytosol]
   Genes: SLC15A1 or SLC15A2 Closed in the default model.

3080. Transport of SerArgTrp, Extracellular
   H+ [extracellular] + Seryl-Arginyl-Tryptophan [extracellular] -> H+ [cytosol] + Seryl-Arginyl-Tryptophan [cytosol]
   Genes: SLC15A1 or SLC15A2 Closed in the default model.

3081. Transport of SerCysArg, Extracellular
   H+ [extracellular] + Seryl-Cysteinyl-Arginine [extracellular] -> H+ [cytosol] + Seryl-Cysteinyl-Arginine [cytosol]
   Genes: SLC15A1 or SLC15A2 Closed in the default model.

3082. Transport of SerGlyGlu, Extracellular
   H+ [extracellular] + Seryl-Glycyl-Glutamate [extracellular] -> H+ [cytosol] + Seryl-Glycyl-Glutamate [cytosol]
   Genes: SLC15A1 or SLC15A2 Closed in the default model.

3083. Transport of SerLysHis, Extracellular
   H+ [extracellular] + Seryl-Lysyl-Histidine [extracellular] -> H+ [cytosol] + Seryl-Lysyl-Histidine [cytosol]
   Genes: SLC15A1 or SLC15A2 Closed in the default model.

3084. Transport of SerPheLys, Extracellular
   H+ [extracellular] + Seryl-Phenylalanyl-Lysine [extracellular] -> H+ [cytosol] + Seryl-Phenylalanyl-Lysine [cytosol]
   Genes: SLC15A1 or SLC15A2 Closed in the default model.

3085. Transport of SerTrpHis, Extracellular
   H+ [extracellular] + Seryl-Tryptophanyl-Histidine [extracellular] -> H+ [cytosol] + Seryl-Tryptophanyl-Histidine [cytosol]
   Genes: SLC15A1 or SLC15A2 Closed in the default model.

3086. Transport of ThrArgtyr, Extracellular
   H+ [extracellular] + Threonyl-Arginyl-Tyrosine [extracellular] -> H+ [cytosol] + Threonyl-Arginyl-Tyrosine [cytosol]
   Genes: SLC15A1 or SLC15A2 Closed in the default model.

3087. Transport of ThrAsntyr, Extracellular
   H+ [extracellular] + Threonyl-Asparaginyl-Tyrosine [extracellular] -> H+ [cytosol] + Threonyl-Asparaginyl-Tyrosine [cytosol]
   Genes: SLC15A1 or SLC15A2 Closed in the default model.

3088. Transport of ThrGlnGlu, Extracellular
   H+ [extracellular] + Threonyl-Glutaminyl-Glutamate [extracellular] -> H+ [cytosol] + Threonyl-Glutaminyl-Glutamate [cytosol]
   Genes: SLC15A1 or SLC15A2 Closed in the default model.

3089. Transport of ThrGlntyr, Extracellular
   H+ [extracellular] + Threonyl-Glutaminyl-Tyrosine [extracellular] -> H+ [cytosol] + Threonyl-Glutaminyl-Tyrosine [cytosol]
   Genes: SLC15A1 or SLC15A2 Closed in the default model.

3090. Transport of ThrHisHis, Extracellular
   H+ [extracellular] + Threonyl-Histidinyl-Histidine [extracellular] -> H+ [cytosol] + Threonyl-Histidinyl-Histidine [cytosol]
   Genes: SLC15A1 or SLC15A2 Closed in the default model.

3091. Transport of ThrIleArg, Extracellular
   H+ [extracellular] + Threonyl-Isoleucyl-Arginine [extracellular] -> H+ [cytosol] + Threonyl-Isoleucyl-Arginine [cytosol]
   Genes: SLC15A1 or SLC15A2 Closed in the default model.

3092. Transport of ThrMetArg, Extracellular
   H+ [extracellular] + Threonyl-Methionyl-Arginine [extracellular] -> H+ [cytosol] + Threonyl-Methionyl-Arginine [cytosol]
   Genes: SLC15A1 or SLC15A2 Closed in the default model.

3093. Transport of ThrPheArg, Extracellular
   H+ [extracellular] + Threonyl-Phenylalanyl-Arginine [extracellular] -> H+ [cytosol] + Threonyl-Phenylalanyl-Arginine [cytosol]
   Genes: SLC15A1 or SLC15A2 Closed in the default model.

3094. Transport of ThrSerArg, Extracellular
   H+ [extracellular] + Threonyl-Seryl-Arginine [extracellular] -> H+ [cytosol] + Threonyl-Seryl-Arginine [cytosol]
   Genes: SLC15A1 or SLC15A2 Closed in the default model.

3095. Transport of ThrThrArg, Extracellular
   H+ [extracellular] + Threonyl-Threonyl-Arginine [extracellular] -> H+ [cytosol] + Threonyl-Threonyl-Arginine [cytosol]
   Genes: SLC15A1 or SLC15A2 Closed in the default model.

3096. Transport of ThrtyrMet, Extracellular
   H+ [extracellular] + Threonyl-Tyrosyl-Methionine [extracellular] -> H+ [cytosol] + Threonyl-Tyrosyl-Methionine [cytosol]
   Genes: SLC15A1 or SLC15A2 Closed in the default model.

3097. Transport of TrpAlaPro, Extracellular
   H+ [extracellular] + Tryptophanyl-Alanyl-Proline [extracellular] -> H+ [cytosol] + Tryptophanyl-Alanyl-Proline [cytosol]
   Genes: SLC15A1 or SLC15A2 Closed in the default model.

3098. Transport of TrpArgAla, Extracellular
   H+ [extracellular] + Tryptophanyl-Arginyl-Alanine [extracellular] -> H+ [cytosol] + Tryptophanyl-Arginyl-Alanine [cytosol]
   Genes: SLC15A1 or SLC15A2 Closed in the default model.

3099. Transport of TrpAspAsp, Extracellular
   H+ [extracellular] + Tryptophanyl-Aspartyl-Aspartate [extracellular] -> H+ [cytosol] + Tryptophanyl-Aspartyl-Aspartate [cytosol]
   Genes: SLC15A1 or SLC15A2 Closed in the default model.

3100. Transport of TrpGlnGln, Extracellular
   H+ [extracellular] + Tryptophanyl-Glutaminyl-Glutamine [extracellular] -> H+ [cytosol] + Tryptophanyl-Glutaminyl-Glutamine [cytosol]
   Genes: SLC15A1 or SLC15A2 Closed in the default model.

3101. Transport of TrpGluGly, Extracellular
   H+ [extracellular] + Tryptophanyl-Glutamyl-Glycine [extracellular] -> H+ [cytosol] + Tryptophanyl-Glutamyl-Glycine [cytosol]
   Genes: SLC15A1 or SLC15A2 Closed in the default model.

3102. Transport of TrpGluLeu, Extracellular
   H+ [extracellular] + Tryptophanyl-Glutamyl-Leucine [extracellular] -> H+ [cytosol] + Tryptophanyl-Glutamyl-Leucine [cytosol]
   Genes: SLC15A1 or SLC15A2 Closed in the default model.

3103. Transport of TrpGluPro, Extracellular
   H+ [extracellular] + Tryptophanyl-Glutamyl-Proline [extracellular] -> H+ [cytosol] + Tryptophanyl-Glutamyl-Proline [cytosol]
   Genes: SLC15A1 or SLC15A2 Closed in the default model.

3104. Transport of TrpGlutyr, Extracellular
   H+ [extracellular] + Tryptophanyl-Glutamyl-Tyrosine [extracellular] -> H+ [cytosol] + Tryptophanyl-Glutamyl-Tyrosine [cytosol]
   Genes: SLC15A1 or SLC15A2 Closed in the default model.

3105. Transport of TrpGlyLeu, Extracellular
   H+ [extracellular] + Tryptophanyl-Glycyl-Leucine [extracellular] -> H+ [cytosol] + Tryptophanyl-Glycyl-Leucine [cytosol]
   Genes: SLC15A1 or SLC15A2 Closed in the default model.

3106. Transport of TrpGlyPhe, Extracellular
   H+ [extracellular] + Tryptophanyl-Glycyl-Phenylalanine [extracellular] -> H+ [cytosol] + Tryptophanyl-Glycyl-Phenylalanine [cytosol]
   Genes: SLC15A1 or SLC15A2 Closed in the default model.

3107. Transport of TrpGlyVal, Extracellular
   H+ [extracellular] + Tryptophanyl-Glycyl-Valine [extracellular] -> H+ [cytosol] + Tryptophanyl-Glycyl-Valine [cytosol]
   Genes: SLC15A1 or SLC15A2 Closed in the default model.

3108. Transport of TrpHisMet, Extracellular
   H+ [extracellular] + Tryptophanyl-Histidyl-Methionine [extracellular] -> H+ [cytosol] + Tryptophanyl-Histidyl-Methionine [cytosol]
   Genes: SLC15A1 or SLC15A2 Closed in the default model.

3109. Transport of TrpIleLys, Extracellular
   H+ [extracellular] + Tryptophanyl-Isoleucyl-Lysine [extracellular] -> H+ [cytosol] + Tryptophanyl-Isoleucyl-Lysine [cytosol]
   Genes: SLC15A1 or SLC15A2 Closed in the default model.

3110. Transport of TrpIleTrp, Extracellular
   H+ [extracellular] + Tryptophanyl-Isoleucyl-Tryptophan [extracellular] -> H+ [cytosol] + Tryptophanyl-Isoleucyl-Tryptophan [cytosol]
   Genes: SLC15A1 or SLC15A2 Closed in the default model.

3111. Transport of TrpLeuVal, Extracellular
   H+ [extracellular] + Tryptophanyl-Leucyl-Valine [extracellular] -> H+ [cytosol] + Tryptophanyl-Leucyl-Valine [cytosol]
   Genes: SLC15A1 or SLC15A2 Closed in the default model.

3112. Transport of TrpLys, Extracellular
   H+ [extracellular] + Tryptophanyl-Lysine [extracellular] -> H+ [cytosol] + Tryptophanyl-Lysine [cytosol]
   Genes: SLC15A1 or SLC15A2 Closed in the default model.

3113. Transport of TrpMetArg, Extracellular
   H+ [extracellular] + Tryptophanyl-Methionyl-Arginine [extracellular] -> H+ [cytosol] + Tryptophanyl-Methionyl-Arginine [cytosol]
   Genes: SLC15A1 or SLC15A2 Closed in the default model.

3114. Transport of TrpMetVal, Extracellular
   H+ [extracellular] + Tryptophanyl-Methionyl-Valine [extracellular] -> H+ [cytosol] + Tryptophanyl-Methionyl-Valine [cytosol]
   Genes: SLC15A1 or SLC15A2 Closed in the default model.

3115. Transport of TrpPhe, Extracellular
   H+ [extracellular] + Tryptophanyl-Phenylalanine [extracellular] -> H+ [cytosol] + Tryptophanyl-Phenylalanine [cytosol]
   Genes: SLC15A1 or SLC15A2 Closed in the default model.

3116. Transport of TrpProGly, Extracellular
   H+ [extracellular] + Tryptophanyl-Prolyl-Glycine [extracellular] -> H+ [cytosol] + Tryptophanyl-Prolyl-Glycine [cytosol]
   Genes: SLC15A1 or SLC15A2 Closed in the default model.

3117. Transport of TrpProLeu, Extracellular
   H+ [extracellular] + Tryptophanyl-Prolyl-Leucine [extracellular] -> H+ [cytosol] + Tryptophanyl-Prolyl-Leucine [cytosol]
   Genes: SLC15A1 or SLC15A2 Closed in the default model.

3118. Transport of TrpProVal, Extracellular
   H+ [extracellular] + Tryptophanyl-Prolyl-Valine [extracellular] -> H+ [cytosol] + Tryptophanyl-Prolyl-Valine [cytosol]
   Genes: SLC15A1 or SLC15A2 Closed in the default model.

3119. Transport of TrpSertyr, Extracellular
   H+ [extracellular] + Tryptophanyl-Seryl-Tyrosine [extracellular] -> H+ [cytosol] + Tryptophanyl-Seryl-Tyrosine [cytosol]
   Genes: SLC15A1 or SLC15A2 Closed in the default model.

3120. Transport of TrpThrGlu, Extracellular
   H+ [extracellular] + Tryptophanyl-Threonyl-Glutamate [extracellular] -> H+ [cytosol] + Tryptophanyl-Threonyl-Glutamate [cytosol]
   Genes: SLC15A1 or SLC15A2 Closed in the default model.

3121. Transport of TrpThrIle, Extracellular
   H+ [extracellular] + Tryptophanyl-Threonyl-Isoleucine [extracellular] -> H+ [cytosol] + Tryptophanyl-Threonyl-Isoleucine [cytosol]
   Genes: SLC15A1 or SLC15A2 Closed in the default model.

3122. Transport of TrpThrtyr, Extracellular
   H+ [extracellular] + Tryptophanyl-Threonyl-Tyrosine [extracellular] -> H+ [cytosol] + Tryptophanyl-Threonyl-Tyrosine [cytosol]
   Genes: SLC15A1 or SLC15A2 Closed in the default model.

3123. Transport of TrptyrGln, Extracellular
   H+ [extracellular] + Tryptophanyl-Tyrosyl-Glutamine [extracellular] -> H+ [cytosol] + Tryptophanyl-Tyrosyl-Glutamine [cytosol]
   Genes: SLC15A1 or SLC15A2 Closed in the default model.

3124. Transport of Trptyrtyr, Extracellular
   H+ [extracellular] + Tryptophanyl-Tyrosyl-Tyrosine [extracellular] -> H+ [cytosol] + Tryptophanyl-Tyrosyl-Tyrosine [cytosol]
   Genes: SLC15A1 or SLC15A2 Closed in the default model.

3125. Transport of TrpValAsp, Extracellular
   H+ [extracellular] + Tryptophanyl-Valyl-Aspartate [extracellular] -> H+ [cytosol] + Tryptophanyl-Valyl-Aspartate [cytosol]
   Genes: SLC15A1 or SLC15A2 Closed in the default model.

3126. Transport of TyrAla, Extracellular
   H+ [extracellular] + Tyrosyl-Alanine [extracellular] -> H+ [cytosol] + Tyrosyl-Alanine [cytosol]
   Genes: SLC15A1 or SLC15A2 Closed in the default model.

3127. Transport of TyrAlaPhe, Extracellular
   H+ [extracellular] + Tyrosyl-Alaninyl-Phenylalanine [extracellular] -> H+ [cytosol] + Tyrosyl-Alaninyl-Phenylalanine [cytosol]
   Genes: SLC15A1 or SLC15A2 Closed in the default model.

3128. Transport of TyrArgGlu, Extracellular
   H+ [extracellular] + Tyrosyl-Arginyl-Glutamate [extracellular] -> H+ [cytosol] + Tyrosyl-Arginyl-Glutamate [cytosol]
   Genes: SLC15A1 or SLC15A2 Closed in the default model.

3129. Transport of TyrArgSer, Extracellular
   H+ [extracellular] + Tyrosyl-Arginyl-Serine [extracellular] -> H+ [cytosol] + Tyrosyl-Arginyl-Serine [cytosol]
   Genes: SLC15A1 or SLC15A2 Closed in the default model.

3130. Transport of TyrAspArg, Extracellular
   H+ [extracellular] + Tyrosyl-Aspartyl-Arginine [extracellular] -> H+ [cytosol] + Tyrosyl-Aspartyl-Arginine [cytosol]
   Genes: SLC15A1 or SLC15A2 Closed in the default model.

3131. Transport of TyrCysGly, Extracellular
   H+ [extracellular] + Tyrosyl-Cysteinyl-Glycine [extracellular] -> H+ [cytosol] + Tyrosyl-Cysteinyl-Glycine [cytosol]
   Genes: SLC15A1 or SLC15A2 Closed in the default model.

3132. Transport of TyrCysThr, Extracellular
   H+ [extracellular] + Tyrosyl-Cysteinyl-Threonine [extracellular] -> H+ [cytosol] + Tyrosyl-Cysteinyl-Threonine [cytosol]
   Genes: SLC15A1 or SLC15A2 Closed in the default model.

3133. Transport of TyrGlu, Extracellular
   H+ [extracellular] + Tyrosyl-Glutamate [extracellular] -> H+ [cytosol] + Tyrosyl-Glutamate [cytosol]
   Genes: SLC15A1 or SLC15A2 Closed in the default model.

3134. Transport of TyrLeuArg, Extracellular
   H+ [extracellular] + Tyrosyl-Leucyl-Arginine [extracellular] -> H+ [cytosol] + Tyrosyl-Leucyl-Arginine [cytosol]
   Genes: SLC15A1 or SLC15A2 Closed in the default model.

3135. Transport of TyrPhetyr, Extracellular
   H+ [extracellular] + Tyrosyl-Phenylalanyl-Tyrosine [extracellular] -> H+ [cytosol] + Tyrosyl-Phenylalanyl-Tyrosine [cytosol]
   Genes: SLC15A1 or SLC15A2 Closed in the default model.

3136. Transport of TyrThr, Extracellular
   H+ [extracellular] + Tyrosyl-Threonine [extracellular] -> H+ [cytosol] + Tyrosyl-Threonine [cytosol]
   Genes: SLC15A1 or SLC15A2 Closed in the default model.

3137. Transport of TyrTrpPhe, Extracellular
   H+ [extracellular] + Tyrosyl-Tryptophanyl-Phenylalanine [extracellular] -> H+ [cytosol] + Tyrosyl-Tryptophanyl-Phenylalanine [cytosol]
   Genes: SLC15A1 or SLC15A2 Closed in the default model.

3138. Transport of Tyrtyr, Extracellular
   H+ [extracellular] + Tyrosyl-Tyrosine [extracellular] -> H+ [cytosol] + Tyrosyl-Tyrosine [cytosol]
   Genes: SLC15A1 or SLC15A2 Closed in the default model.

3139. Transport of TyrValMet, Extracellular
   H+ [extracellular] + Tyrosyl-Valyl-Methionine [extracellular] -> H+ [cytosol] + Tyrosyl-Valyl-Methionine [cytosol]
   Genes: SLC15A1 or SLC15A2 Closed in the default model.

3140. Transport of ValArgGly, Extracellular
   H+ [extracellular] + Valyl-Arginyl-Glycine [extracellular] -> H+ [cytosol] + Valyl-Arginyl-Glycine [cytosol]
   Genes: SLC15A1 or SLC15A2 Closed in the default model.

3141. Transport of ValHisAsn, Extracellular
   H+ [extracellular] + Valyl-Histidyl-Asparagine [extracellular] -> H+ [cytosol] + Valyl-Histidyl-Asparagine [cytosol]
   Genes: SLC15A1 or SLC15A2 Closed in the default model.

3142. Transport of ValLeuPhe, Extracellular
   H+ [extracellular] + Valyl-Leucyl-Phenylalanine [extracellular] -> H+ [cytosol] + Valyl-Leucyl-Phenylalanine [cytosol]
   Genes: SLC15A1 or SLC15A2 Closed in the default model.

3143. Transport of ValLystyr, Extracellular
   H+ [extracellular] + Valyl-Lysyl-Tyrosine [extracellular] -> H+ [cytosol] + Valyl-Lysyl-Tyrosine [cytosol]
   Genes: SLC15A1 or SLC15A2 Closed in the default model.

3144. Transport of ValPheArg, Extracellular
   H+ [extracellular] + Valyl-Phenylalanyl-Arginine [extracellular] -> H+ [cytosol] + Valyl-Phenylalanyl-Arginine [cytosol]
   Genes: SLC15A1 or SLC15A2 Closed in the default model.

3145. Transport of ValProTrp, Extracellular
   H+ [extracellular] + Valyl-Prolyl-Tryptophan [extracellular] -> H+ [cytosol] + Valyl-Prolyl-Tryptophan [cytosol]
   Genes: SLC15A1 or SLC15A2 Closed in the default model.

3146. Transport of ValSerArg, Extracellular
   H+ [extracellular] + Valyl-Seryl-Arginine [extracellular] -> H+ [cytosol] + Valyl-Seryl-Arginine [cytosol]
   Genes: SLC15A1 or SLC15A2 Closed in the default model.

3147. Transport of ValTrpPhe, Extracellular
   H+ [extracellular] + Valyl-Tryptophanyl-Phenylalanine [extracellular] -> H+ [cytosol] + Valyl-Tryptophanyl-Phenylalanine [cytosol]
   Genes: SLC15A1 or SLC15A2 Closed in the default model.

3148. Transport of ValTrpVal, Extracellular
   H+ [extracellular] + Valyl-Tryptophanyl-Valine [extracellular] -> H+ [cytosol] + Valyl-Tryptophanyl-Valine [cytosol]
   Genes: SLC15A1 or SLC15A2 Closed in the default model.

3149. Transport of ValVal, Extracellular
   H+ [extracellular] + Valyl-Valine [extracellular] -> H+ [cytosol] + Valyl-Valine [cytosol]
   Genes: SLC15A1 or SLC15A2 Closed in the default model.

3150. Transport of TrpGlyAsp, Extracellular
   H+ [extracellular] + Tryptophanyl-Glycyl-Aspartate [extracellular] -> H+ [cytosol] + Tryptophanyl-Glycyl-Aspartate [cytosol]
   Genes: SLC15A1 or SLC15A2 Closed in the default model.

3151. Transport of 1-Gamma-Linolenoyl-Cholesterol, Cholesterol-Ester (18:3, Delta 6, 9, 12)
   1-Gamma-Linolenoyl-Cholesterol, Cholesterol-Ester (18:3, Delta 6, 9, 12) [extracellular] <-> 1-Gamma-Linolenoyl-Cholesterol, Cholesterol-Ester (18:3, Delta 6, 9, 12) [cytosol]

3152. Intracellular Transport of 1-Gamma-Linolenoyl-Cholesterol, Cholesterol-Ester (18:3, Delta 6, 9, 12)
   1-Gamma-Linolenoyl-Cholesterol, Cholesterol-Ester (18:3, Delta 6, 9, 12) [cytosol] <-> 1-Gamma-Linolenoyl-Cholesterol, Cholesterol-Ester (18:3, Delta 6, 9, 12) [lysosome]

3153. Transport of 1-Gamma-Linolenoyl-Cholesterol, Cholesterol-Ester (18:2, Delta 9, 12)
   1-Linoleoyl-Cholesterol, Cholesterol-Ester (18:2, Delta 9, 12) [extracellular] <-> 1-Linoleoyl-Cholesterol, Cholesterol-Ester (18:2, Delta 9, 12) [cytosol]

3154. Intracellular Transport of 1-Linoleoyl-Cholesterol, Cholesterol-Ester (18:2, Delta 9, 12)
   1-Linoleoyl-Cholesterol, Cholesterol-Ester (18:2, Delta 9, 12) [cytosol] <-> 1-Linoleoyl-Cholesterol, Cholesterol-Ester (18:2, Delta 9, 12) [lysosome]

3155. Transport of 1-Vaccenoyl-Cholesterol, Cholesterol-Ester (18:1, Delta 11)
   1-Vaccenoyl-Cholesterol, Cholesterol-Ester (18:1, Delta 11) [extracellular] <-> 1-Vaccenoyl-Cholesterol, Cholesterol-Ester (18:1, Delta 11) [cytosol]

3156. Intracellular Transport of 1-Vaccenoyl-Cholesterol, Cholesterol-Ester (18:1, Delta 11)
   1-Vaccenoyl-Cholesterol, Cholesterol-Ester (18:1, Delta 11) [cytosol] <-> 1-Vaccenoyl-Cholesterol, Cholesterol-Ester (18:1, Delta 11) [lysosome]

3157. Transport of 1-Timnodnoyl-Cholesterol, Cholesterol-Ester (20:5, Delta 5, 8, 11, 14, 17)
   1-Timnodnoyl-Cholesterol, Cholesterol-Ester (20:5, Delta 5,8,11,14,17) [extracellular] <-> 1-Timnodnoyl-Cholesterol, Cholesterol-Ester (20:5, Delta 5,8,11,14,17) [cytosol]

3158. Intracellular Transport of 1-Timnodnoyl-Cholesterol, Cholesterol-Ester (20:5, Delta 5, 8, 11, 14, 17)
   1-Timnodnoyl-Cholesterol, Cholesterol-Ester (20:5, Delta 5,8,11,14,17) [cytosol] <-> 1-Timnodnoyl-Cholesterol, Cholesterol-Ester (20:5, Delta 5,8,11,14,17) [lysosome]

3159. Transport of Cholesteryl Arachidonate, Cholesterol-Ester (20:4, Delta 5, 8, 11, 14)
   Cholesteryl Arachidonate, Cholesterol-Ester (20:4, Delta 5,8,11,14) [extracellular] <-> Cholesteryl Arachidonate, Cholesterol-Ester (20:4, Delta 5,8,11,14) [cytosol]

3160. Intracellular Transport of Cholesteryl Arachidonate, Cholesterol-Ester (20:4, Delta 5, 8, 11, 14)
   Cholesteryl Arachidonate, Cholesterol-Ester (20:4, Delta 5,8,11,14) [cytosol] <-> Cholesteryl Arachidonate, Cholesterol-Ester (20:4, Delta 5,8,11,14) [lysosome]

3161. Transport of Cholesteryl Docosahexanoate, Cholesterol-Ester (22:6, Delta 4, 7, 10, 13, 16, 19)
   Cholesteryl Docosahexanoate, Cholesterol-Ester (22:6, Delta 4,7,10,13,16,19) [extracellular] <-> Cholesteryl Docosahexanoate, Cholesterol-Ester (22:6, Delta 4,7,10,13,16,19) [cytosol]

3162. Intracellular Transport of Cholesteryl Docosahexanoate, Cholesterol-Ester (22:6, Delta 4, 7, 10, 13, 16, 19)
   Cholesteryl Docosahexanoate, Cholesterol-Ester (22:6, Delta 4,7,10,13,16,19) [cytosol] <-> Cholesteryl Docosahexanoate, Cholesterol-Ester (22:6, Delta 4,7,10,13,16,19) [lysosome]

3163. Transport of 3-Hydroxy Butyryl Carnitine
   3-Hydroxy Butyryl Carnitine [extracellular] <-> 3-Hydroxy Butyryl Carnitine [cytosol]

3164. Transport of 3-Hydroxydodecanoylcarnitine
   3-Hydroxydodecanoylcarnitine [extracellular] <-> 3-Hydroxydodecanoylcarnitine [cytosol]

3165. Transport of 3-Hydroxydecanoylcarnitine
   3-Hydroxydecanoylcarnitine [extracellular] <-> 3-Hydroxydecanoylcarnitine [cytosol]

3166. Transport of 3-Hydroxyhexadecenoylcarnitine
   3-Hydroxyhexadecenoylcarnitine [extracellular] <-> 3-Hydroxyhexadecenoylcarnitine [cytosol]

3167. Transport of 3-Hydroxyhexadecanoylcarnitine
   3-Hydroxyhexadecanoylcarnitine [extracellular] <-> 3-Hydroxyhexadecanoylcarnitine [cytosol]

3168. Transport of 3-Hydroxy-Isovaleryl Carnitine
   3-Hydroxy-Isovaleryl Carnitine [extracellular] <-> 3-Hydroxy-Isovaleryl Carnitine [cytosol]

3169. Transport of 3-Hydroxyoctadecadienoylcarnitine
   3-Hydroxyoctadecadienoylcarnitine [extracellular] <-> 3-Hydroxyoctadecadienoylcarnitine [cytosol]

3170. Transport of 3-Hydroxyoctadecanoyl Carnitine
   3-Hydroxyoctadecanoyl Carnitine [extracellular] <-> 3-Hydroxyoctadecanoyl Carnitine [cytosol]

3171. Transport of 3-Hydroxy-Octadecenoyl Carnitine
   3-Hydroxy-Octadecenoyl Carnitine [extracellular] -> 3-Hydroxy-Octadecenoyl Carnitine [cytosol] Closed in the default model.

3172. Transport of 3-Hydroxy-Tetradecanoyl Carnitine
   3-Hydroxy-Tetradecanoyl Carnitine [extracellular] <-> 3-Hydroxy-Tetradecanoyl Carnitine [cytosol]

3173. Transport of 3-Hydroxy Tetradecenoyl-7-Carnitine
   3-Hydroxy Tetradecenoyl-7-Carnitine [extracellular] <-> 3-Hydroxy Tetradecenoyl-7-Carnitine [cytosol]

3174. Transport of 3-Hydroxy Trans7, 10-Hexadecadienoyl Carnitine
   3-Hydroxy Trans7,10-Hexadecadienoyl Carnitine [extracellular] <-> 3-Hydroxy Trans7,10-Hexadecadienoyl Carnitine [cytosol]

3175. Transport of 3-Hydroxy Trans5, 8Tetradecadienoyl Carnitine
   3-Hydroxy Trans5,8Tetradecadienoyl Carnitine [extracellular] <-> 3-Hydroxy Trans5,8Tetradecadienoyl Carnitine [cytosol]

3176. Transport of Decenoyl Carnitine
   Decenoyl Carnitine [extracellular] -> Decenoyl Carnitine [cytosol] Closed in the default model.

3177. Transport of Decanoyl Carnitine
   Decanoyl Carnitine [extracellular] <-> Decanoyl Carnitine [cytosol]

3178. Transport of Sebacoyl Carnitine
   Sebacoyl Carnitine [extracellular] -> Sebacoyl Carnitine [cytosol] Closed in the default model.

3179. Transport of Dodecanedioyl Carnitine
   Dodecanedioyl Carnitine [extracellular] <-> Dodecanedioyl Carnitine [cytosol]

3180. Transport of Hexadecanedioic Acid Mono-L-Carnitine Ester
   Hexadecanedioic Acid Mono-L-Carnitine Ester [extracellular] <-> Hexadecanedioic Acid Mono-L-Carnitine Ester [cytosol]

3181. Transport of Malonyl Carnitine
   Malonyl Carnitine [extracellular] -> Malonyl Carnitine [cytosol] Closed in the default model.

3182. Transport of Succinyl Carnitine
   Succinyl Carnitine [extracellular] <-> Succinyl Carnitine [cytosol]

3183. Transport of Tiglyl Carnitine
   Tiglyl Carnitine [extracellular] <-> Tiglyl Carnitine [cytosol]

3184. Transport of Glutaryl Carnitine
   Glutaryl Carnitine [extracellular] <-> Glutaryl Carnitine [cytosol]

3185. Transport of Adipoyl Carnitine
   Adipoyl Carnitine [extracellular] <-> Adipoyl Carnitine [cytosol]

3186. Transport of Octenoyl Carnitine
   Octenoyl Carnitine [extracellular] -> Octenoyl Carnitine [cytosol] Closed in the default model.

3187. Transport of Octanoyl Carnitine
   L-octanoylcarnitine [extracellular] -> L-octanoylcarnitine [cytosol] Closed in the default model.

3188. Transport of Suberyl Carnitine
   Suberyl Carnitine [extracellular] <-> Suberyl Carnitine [cytosol]

3189. Transport of Lauroyl Carnitine
   Lauroyl Carnitine [extracellular] -> Lauroyl Carnitine [cytosol] Closed in the default model.

3190. Transport of Dodecenoyl Carnitine
   Dodecenoyl Carnitine [extracellular] -> Dodecenoyl Carnitine [cytosol] Closed in the default model.

3191. Transport of Decadienoyl Carnitine
   Decadienoyl Carnitine [extracellular] -> Decadienoyl Carnitine [cytosol] Closed in the default model.

3192. Transport of Isovaleryl Carnitine
   Isovaleryl Carnitine [extracellular] <-> Isovaleryl Carnitine [cytosol]

3193. Transport of Tetradecadienoyl Carnitine
   Tetradecadienoyl Carnitine [extracellular] -> Tetradecadienoyl Carnitine [cytosol] Closed in the default model.

3194. Transport of Tetradecenoyl Carnitine
   Tetradecenoyl Carnitine [extracellular] -> Tetradecenoyl Carnitine [cytosol] Closed in the default model.

3195. Intracellular Transport for Benzoyl-Glycine
   hippurate [mitochondria] <-> hippurate [cytosol]

3196. Transport of Hippurate (Benzoylglycine), Extracellular
   hippurate [cytosol] <-> hippurate [extracellular]

3197. Transport of Phenylacetylglycine, Mitochondrial
   phenylacetylglycine [mitochondria] -> phenylacetylglycine [cytosol]
   MetaNetX MNXR157011 Closed in the default model.

3198. Transport of phenylacetylglycine
   phenylacetylglycine [cytosol] -> phenylacetylglycine [extracellular]
   Evidence: PMID 19072164
   MetaNetX MNXR157011 Closed in the default model.

3199. Transport of Hexanoate (N-C6:0), Mitochondrial
   Hexanoate (N-C6:0) [mitochondria] -> Hexanoate (N-C6:0) [cytosol] Closed in the default model.

3200. Transport of Hexanoate (N-C6:0), Extracellular
   Hexanoate (N-C6:0) [cytosol] -> Hexanoate (N-C6:0) [extracellular] Closed in the default model.

3201. Transport of Hexanoate (N-C6:0), Peroxisome
   Hexanoate (N-C6:0) [peroxisome] -> Hexanoate (N-C6:0) [cytosol] Closed in the default model.

3202. Intracellular Transport of Pacald
   phenylacetaldehyde [cytosol] -> phenylacetaldehyde [mitochondria]
   MetaNetX MNXR102312 Closed in the default model.

3203. Transport of Homocystine
   L-Homocystine [cytosol] <-> L-Homocystine [extracellular]

3204. 3-Methoxytyramine Secretion via Secretory Vesicle (ATP Driven)
   3 3-methoxytyramine [cytosol] + 2 ATP [cytosol] + 2 H2O [cytosol] -> 2 ADP [cytosol] + 2 H+ [cytosol] + 2 Pi [cytosol] + 3 3-methoxytyramine [extracellular]
   Evidence: PMID 21749716
   MetaNetX MNXR94930

3205. Homocysteine Transport, Extracellular
   homocysteine [extracellular] <-> homocysteine [cytosol]
   Evidence: PMID 21749716
   MetaNetX MNXR100580

3206. Proton Diffusion
   H+ [extracellular] -> H+ [cytosol]
   Evidence: PMID 21749716
   Rhea 34982, 34979; MetaNetX MNXR100765 Closed in the default model.

3207. Thiamine Monophosphate Transport (Passive - Red Blood Cell)
   thiamin-P [extracellular] -> thiamin-P [cytosol]
   Evidence: PMID 21749716
   MetaNetX MNXR104822 Closed in the default model.

3208. Core4 (Mucin O-Glycan) Export
   core 4 [Golgi apparatus] -> core 4 [extracellular]
   Evidence: PMID 25901891 Closed in the default model.

Subsystem: Transport reactions